One subsystem of GCF_009874095.1 (pascalaldo/bigg_models_data), a genome-scale metabolic model of an organism or community that the file does not name: 43 reactions and 14 genes.
The model file names no subsystems; reactions are grouped by the subsystem or pathway that their identifiers have in BiGG, VMH, KEGG or MetaCyc, so a group may be only a fragment of its pathway.

reaction | equation | compartment | EC | gene rule | PMID
Adenylate kinase (Inorganic triphosphate) | AMP + Inorganic triphosphate <=> ADP + Diphosphate | cytosol | 2.7.4.3 | CLOINNGCF_009874095_17990 | -
Adenylate kinase (Inorganic triphosphate) | AMP + Inorganic triphosphate <=> ADP + Diphosphate | cytosol | - | CLOINNGCF_009874095_17990 | -
NCAIR synthetase and NCAIR mutase | 5-amino-1-(5-phospho-D-ribosyl)imidazole + ATP + Bicarbonate => 5-amino-1-(5-phospho-D-ribosyl)imidazole-4-carboxylate + ADP + H+ + Phosphate | cytosol | - | CLOINNGCF_009874095_15405 | -
DTTP cytidine 5'-phosphotransferase | Cytidine + DTTP <=> CMP + DTDP + H+ | cytosol | - | CLOINNGCF_009874095_00520 | -
NAD kinase dTTP | DTTP + NAD+ <=> DTDP + NADP+ + H+ | cytosol | - | CLOINNGCF_009874095_13275 | -
CMP deaminase | CMP + H2O + H+ => Ammonium + UMP | cytosol | 3.5.4.12 | CLOINNGCF_009874095_08730 | -
CTP synthase  NH3 | ATP + Ammonium + UTP => ADP + CTP + 2 H+ + Phosphate | cytosol | 6.3.4.2 | CLOINNGCF_009874095_11385 | -
Cytidine kinase (ATP) | ATP + Cytidine => ADP + CMP + H+ | cytosol | - | CLOINNGCF_009874095_00520 | -
Cytidine kinase (GTP) | Cytidine + GTP => CMP + GDP + H+ | cytosol | - | CLOINNGCF_009874095_00520 | -
Cytidylate kinase (dCMP,dGTP) | Cytidine + DGTP <=> CMP + DGDP + H+ | cytosol | - | CLOINNGCF_009874095_00520 | -
DATP cytidine 5'-phosphotransferase | Cytidine + DATP => CMP + DADP + H+ | cytosol | - | CLOINNGCF_009874095_00520 | -
DATP uridine 5'-phosphotransferase | DATP + Uridine => DADP + UMP + H+ | cytosol | - | CLOINNGCF_009874095_00520 | -
DCTP cytidine 5'-phosphotransferase | Cytidine + DCTP => CMP + DCDP + H+ | cytosol | - | CLOINNGCF_009874095_00520 | -
DGTP uridine 5'-phosphotransferase | DGTP + Uridine => DGDP + UMP + H+ | cytosol | - | CLOINNGCF_009874095_00520 | -
Dihydoorotic acid dehydrogenase NAD | (S)-Dihydroorotate + NAD+ => H+ + NADH + Orotate | cytosol | - | CLOINNGCF_009874095_22010 and CLOINNGCF_009874095_22015 | -
Deoxyribokinase | ATP + Deoxyribose => 2-Deoxy-D-ribose 5-phosphate + ADP + H+ | cytosol | - | CLOINNGCF_009874095_00975 | -
DTTP uridine 5'-phosphotransferase | DTTP + Uridine => DTDP + UMP + H+ | cytosol | - | CLOINNGCF_009874095_00520 | -
DUTP cytidine 5'-phosphotransferase | Cytidine + DUTP => CMP + DUDP + H+ | cytosol | - | CLOINNGCF_009874095_00520 | -
Deoxyuridine phosphorylase | Deoxyuridine + Phosphate <=> 2-Deoxy-D-ribose 1-phosphate + Uracil | cytosol | - | CLOINNGCF_009874095_03170 or CLOINNGCF_009874095_09095 | -
Purine-nucleoside phosphorylase (Deoxyadenosine) | Deoxyadenosine + Phosphate <=> 2-Deoxy-D-ribose 1-phosphate + Adenine | cytosol | - | CLOINNGCF_009874095_03170 | -
Purine-nucleoside phosphorylase (Deoxyguanosine) | Deoxyguanosine + Phosphate <=> 2-Deoxy-D-ribose 1-phosphate + Guanine | cytosol | - | CLOINNGCF_009874095_03170 | -
Purine-nucleoside phosphorylase (Deoxyinosine) | Deoxyinosine + Phosphate <=> 2-Deoxy-D-ribose 1-phosphate + Hypoxanthine | cytosol | - | CLOINNGCF_009874095_03170 | -
Purine-nucleoside phosphorylase (Inosine) | Inosine + Phosphate <=> Hypoxanthine + Alpha-D-Ribose 1-phosphate | cytosol | - | CLOINNGCF_009874095_03170 | -
Purine-nucleoside phosphorylase (Adenosine) | Adenosine + Phosphate <=> Adenine + Alpha-D-Ribose 1-phosphate | cytosol | - | CLOINNGCF_009874095_03170 | -
Purine-nucleoside phosphorylase (Xanthosine) | Phosphate + Xanthosine <=> Alpha-D-Ribose 1-phosphate + Xanthine | cytosol | - | CLOINNGCF_009874095_03170 | -
Pyrimidine-nucleoside phosphorylase (cytosine) | Cytidine + Phosphate <=> Cytosine + Alpha-D-Ribose 1-phosphate | cytosol | - | CLOINNGCF_009874095_09095 | -
DUTP uridine 5'-phosphotransferase | DUTP + Uridine => DUDP + UMP + H+ | cytosol | - | CLOINNGCF_009874095_00520 | -
5-Methylcytosine aminohydrolase | 5-Methylcytosine + H2O + H+ => Ammonium + Thymine | cytosol | 3.5.4.1 | CLOINNGCF_009874095_13305 | -
Nucleoside triphosphate pyrophosphorylase (ditp) | DITP(4-) + H2O => DIMP C10H12N4O7P + Diphosphate + H+ | cytosol | - | CLOINNGCF_009874095_16320 | -
Nucleoside triphosphate pyrophosphorylase (xtp) | H2O + XTP => Diphosphate + Xanthosine 5'-phosphate + H+ | cytosol | - | CLOINNGCF_009874095_16320 | -
Nucleoside triphosphate pyrophosphorylase (dgtp) | DGTP + H2O => DGMP + Diphosphate + H+ | cytosol | - | CLOINNGCF_009874095_16320 | -
Nucleoside triphosphate pyrophosphorylase (gtp) | GTP + H2O => GMP + Diphosphate + H+ | cytosol | - | CLOINNGCF_009874095_16320 | -
Nucleoside triphosphate pyrophosphorylase (utp) | H2O + UTP => Diphosphate + UMP + H+ | cytosol | - | CLOINNGCF_009874095_16320 | -
Nucleoside triphosphate pyrophosphorylase (itp) | H2O + ITP => IMP + Diphosphate + H+ | cytosol | - | CLOINNGCF_009874095_16320 | -
Purine-nucleoside phosphorylase (Guanosine) | Guanosine + Phosphate => Guanine + Alpha-D-Ribose 1-phosphate | cytosol | - | CLOINNGCF_009874095_03170 | -
Pyrimidine-nucleoside phosphorylase (uracil) | Phosphate + Uridine => Alpha-D-Ribose 1-phosphate + Uracil | cytosol | - | CLOINNGCF_009874095_09095 | -
UTP cytidine 5'-phosphotransferase | Cytidine + UTP => CMP + UDP + H+ | cytosol | - | CLOINNGCF_009874095_00520 | -
DCTP uridine 5'-phosphotransferase | DCTP + Uridine => DCDP + UMP + H+ | cytosol | - | CLOINNGCF_009874095_00520 | -
UTP uridine 5'-phosphotransferase | Uridine + UTP => UDP + UMP + H+ | cytosol | - | CLOINNGCF_009874095_00520 | -
Uridine kinase (ATP:Uridine) | ATP + Uridine => ADP + UMP + H+ | cytosol | - | CLOINNGCF_009874095_00520 | -
Uridine kinase (GTP:Uridine) | GTP + Uridine => GDP + UMP + H+ | cytosol | - | CLOINNGCF_009874095_00520 | -
Uridine kinase (ITP:Uridine) | ITP + Uridine => IDP + UMP + H+ | cytosol | - | CLOINNGCF_009874095_00520 | -
ITP cytidine 5'-phosphotransferase | Cytidine + ITP => CMP + IDP + H+ | cytosol | - | CLOINNGCF_009874095_16545 | -

Genes: CLOINNGCF_009874095_17990, CLOINNGCF_009874095_15405, CLOINNGCF_009874095_00520, CLOINNGCF_009874095_08730, CLOINNGCF_009874095_11385, CLOINNGCF_009874095_22010, CLOINNGCF_009874095_22015, CLOINNGCF_009874095_00975, CLOINNGCF_009874095_03170, CLOINNGCF_009874095_09095, CLOINNGCF_009874095_13305, CLOINNGCF_009874095_13275, CLOINNGCF_009874095_16320, CLOINNGCF_009874095_16545

Subsystem: Nucleotide Metabolism